Lysine biosynthesis - Moritella sp. 24
KEGG pathway mori00300
Organism: Moritella sp. 24 (Prokaryotes > Bacteria > other Gammaproteobacteria > Alteromonadales)
The steps and any description are KEGG's general ones. This genome's genes are matched to them by orthology.
Only part of this genome's gene assignments is listed here.
Class: Metabolism > Amino acid metabolism

## Reactions
* L-Aspartate => 4-Phospho-L-aspartate. ATP + L-Aspartate <=> ADP + 4-Phospho-L-aspartate (R00480, EC 2.7.2.4). Catalysed by bifunctional aspartokinase / homoserine dehydrogenase 1: thrA (HWV00_04220).
* (2S,4S)-4-Hydroxy-2,3,4,5-tetrahydrodipicolinate => 2,3,4,5-Tetrahydrodipicolinate. 2,3,4,5-Tetrahydrodipicolinate + NAD+ + H2O <=> (2S,4S)-4-Hydroxy-2,3,4,5-tetrahydrodipicolinate + NADH + H+ (R04198, EC 1.17.1.8). Catalysed by 4-hydroxy-tetrahydrodipicolinate reductase: dapB (HWV00_04085).
* (2S,4S)-4-Hydroxy-2,3,4,5-tetrahydrodipicolinate => 2,3,4,5-Tetrahydrodipicolinate. 2,3,4,5-Tetrahydrodipicolinate + NADP+ + H2O <=> (2S,4S)-4-Hydroxy-2,3,4,5-tetrahydrodipicolinate + NADPH + H+ (R04199, EC 1.17.1.8). Catalysed by 4-hydroxy-tetrahydrodipicolinate reductase: dapB.
* 2,3,4,5-Tetrahydrodipicolinate => N-Succinyl-2-L-amino-6-oxoheptanedioate. Succinyl-CoA + 2,3,4,5-Tetrahydrodipicolinate + H2O <=> CoA + N-Succinyl-2-L-amino-6-oxoheptanedioate (R04365, EC 2.3.1.117). Catalysed by 2,3,4,5-tetrahydropyridine-2,6-dicarboxylate N-succinyltransferase: dapD (HWV00_17990).
* L-Homoserine <=> L-Aspartate 4-semialdehyde. L-Homoserine + NAD+ <=> L-Aspartate 4-semialdehyde + NADH + H+ (R01773, EC 1.1.1.3). Catalysed by bifunctional aspartokinase / homoserine dehydrogenase 1: thrA.
* L-Homoserine <=> L-Aspartate 4-semialdehyde. L-Homoserine + NADP+ <=> L-Aspartate 4-semialdehyde + NADPH + H+ (R01775, EC 1.1.1.3). Catalysed by bifunctional aspartokinase / homoserine dehydrogenase 1: thrA.
